Lactobacillus paralimentarius strain KACC 12383 (Tjmoutinho/Lactobacillus): Starch and sucrose metabolism
Organism: Companilactobacillus paralimentarius
11 reactions and 19 genes.
The model file names no subsystems; reactions are grouped by the subsystem or pathway that their identifiers have in BiGG, VMH, KEGG or MetaCyc, so a group may be only a fragment of its pathway.

1. alpha,alpha-Trehalose:orthophosphate beta-D-glucosyltransferase, EC 2.4.1.64
   Phosphate + TRHL <-> D-Glucose + beta-D-Glucose 1-phosphate  (cytosol)
   Genes: (83526_._5_._peg_._1344 or 83526_._5_._peg_._229 or 83526_._5_._peg_._687) and (83526_._5_._peg_._229 or 83526_._5_._peg_._687)

2. Maltose:phosphate 1-beta-D-glucosyltransferase, EC 2.4.1.8
   Phosphate + Maltose <-> D-Glucose + beta-D-Glucose 1-phosphate  (cytosol)
   Genes: (83526_._5_._peg_._1344 or 83526_._5_._peg_._229 or 83526_._5_._peg_._687) and (83526_._5_._peg_._229 or 83526_._5_._peg_._687)

3. alpha,alpha-Trehalose-6-phosphate phosphoglucohydrolase, EC 3.2.1.122, 3.2.1.93
   H2O + Trehalose 6-phosphate <-> D-Glucose + D-glucose-6-phosphate  (cytosol)
   Genes: 83526_._5_._peg_._1896

4. Maltodextrin glucosidase (maltotriose), EC 2.4.1.8, 3.2.1.20
   H2O + Amylotriose <-> D-Glucose + Maltose  (cytosol)
   Genes: 83526_._5_._peg_._1019 or 83526_._5_._peg_._1335 or 83526_._5_._peg_._333 or 83526_._5_._peg_._334

5. alpha,alpha-Trehalose glucohydrolase, EC 3.2.1.28
   H2O + TRHL <-> 2 D-Glucose  (cytosol)
   Genes: 83526_._5_._peg_._699

6. maltose glucohydrolase, EC 3.2.1.20
   H2O + Maltose -> 2 D-Glucose  (cytosol)
   Genes: (83526_._5_._peg_._1019 or 83526_._5_._peg_._1335 or 83526_._5_._peg_._333 or 83526_._5_._peg_._334) or 83526_._5_._peg_._1343 or 83526_._5_._peg_._2354

7. beta-D-Glucose 1-phosphate 1,6-phosphomutase, EC 5.4.2.6
   beta-D-Glucose 1-phosphate <-> beta-D-Glucose 6-phosphate  (cytosol)
   Genes: 83526_._5_._peg_._1345 or 83526_._5_._peg_._1345

8. cellobiose glucohydrolase, EC 3.2.1.21
   H2O + CELB -> 2 beta-D-Glucose  (cytosol)
   Genes: 83526_._5_._peg_._1906 or 83526_._5_._peg_._2222 or 83526_._5_._peg_._2356 or 83526_._5_._peg_._2463 or 83526_._5_._peg_._696

9. 3-phospho-D-glyceroyl-phosphate:alpha-D-glucose-1-phosphate 6-phosphotransferase, EC 2.7.1.106
   H+ + Glucose-1-phosphate + 1,3-Bisphospho-D-glycerate <-> 3-Phosphoglycerate + alpha-D-glucose-1,6-biphosphate  (cytosol)
   Genes: 83526_._5_._peg_._69

10. Maltose-6'-phosphate 6-phosphoglucohydrolase, EC 3.2.1.122
   H2O + maltose-6-phosphate -> D-Glucose + D-glucose-6-phosphate  (cytosol)
   Genes: 83526_._5_._peg_._2338

11. cellobiose glucohydrolase, EC 3.2.1.21, 3.2.1.74
   H2O + CELB -> 2 D-Glucose  (cytosol)
   Genes: 83526_._5_._peg_._1906 or 83526_._5_._peg_._2222 or 83526_._5_._peg_._2356 or 83526_._5_._peg_._2463 or 83526_._5_._peg_._696

Genes: 83526_._5_._peg_._1019, 83526_._5_._peg_._1335, 83526_._5_._peg_._333, 83526_._5_._peg_._334, 83526_._5_._peg_._1343, 83526_._5_._peg_._2354, 83526_._5_._peg_._1344, 83526_._5_._peg_._229, 83526_._5_._peg_._687, 83526_._5_._peg_._1906, 83526_._5_._peg_._2222, 83526_._5_._peg_._2356, 83526_._5_._peg_._2463, 83526_._5_._peg_._696, 83526_._5_._peg_._69, 83526_._5_._peg_._1345, 83526_._5_._peg_._1896, 83526_._5_._peg_._2338, 83526_._5_._peg_._699